One subsystem of AGORA2 Staphylococcus epidermidis 41tr, a genome-scale metabolic model of Staphylococcus epidermidis 41tr, version 2.01: 64 reactions and 36 genes.

1. 2,3-Cyclic UMP 3-nucleotidohydrolase, EC 3.1.4.16
   2,3-cyclic UMP(1-) + H2O → 3-UMP(2-) + H+  (cytosol)
   Genes: H700_RS04455 or H700_RS08610

2. 2,3-Cyclic CMP 3-nucleotidohydrolase, EC 3.1.4.16
   2,3-Cyclic CMP + H2O → 3-cmp + H+  (cytosol)
   Genes: H700_RS04455 or H700_RS08610

3. 2,3-Cyclic AMP 3-nucleotidohydrolase, EC 3.1.4.16
   2,3-Cyclic AMP + H2O → 3-AMP(2-) + H+  (cytosol)
   Genes: H700_RS08610 or H700_RS04455

4. 2,3-Cyclic GMP 3-nucleotidohydrolase, EC 3.1.4.16
   2,3-Cyclic GMP + H2O → 3-GMP + H+  (cytosol)
   Genes: H700_RS04455 or H700_RS08610

5. Adenylate Kinase, EC 2.7.4.3
   AMP + ATP ⇌ 2 ADP  (cytosol)
   Genes: 1294271.3.975_17.peg

6. adenylate kinase (Inorganic triphosphate), EC 2.7.4.3
   AMP + triphosphate(5-) ⇌ ADP + Diphosphate  (cytosol)
   Genes: H700_RS04680

7. Adentylate Kinase (GTP), EC 2.7.4.10, 2.7.4.4
   AMP + GTP ⇌ ADP + GDP  (cytosol)
   Genes: 1294271.3.975_17.peg

8. Adenylate Cyclase, EC 4.6.1.1
   ATP → 3,5-cyclic AMP(1-) + Diphosphate  (cytosol)
   Genes: H700_RS11090 or H700_RS11090

9. ADPribose Diphosphatase, EC 3.6.1.13
   ADPribose + H2O → AMP + 2 H+ + alpha-D-Ribose 5-phosphate  (cytosol)
   Genes: H700_RS01080

10. 3, 5-Bisphosphate Nucleotidase, EC 3.1.3.7, 3.1.3.97
   H2O + adenosine 3,5-bismonophosphate(4-) → AMP + phosphate  (cytosol)

11. ATPcytidine 5-Phosphotransferase, EC 2.7.1.213, 2.7.1.48
   ATP + Cytidine → ADP + CMP + H+  (cytosol)
   Genes: H700_RS01745

12. cytidine kinase (GTP), EC 2.7.1.213, 2.7.1.48
   Cytidine + GTP → CMP + GDP + H+  (cytosol)
   Genes: H700_RS01745

13. Cytidylate Kinase (CMP), EC 2.7.4.14, 2.7.4.25
   ATP + CMP ⇌ ADP + CDP  (cytosol)
   Genes: H700_RS01160

14. adenylate kinase (CTP)
   AMP + CTP ⇌ ADP + CDP  (cytosol)
   Genes: 1294271.3.975_17.peg

15. Nucleoside-Diphosphate Kinase (ATP:CDP), EC 2.7.4.6
   ATP + CDP ⇌ ADP + CTP  (cytosol)
   Genes: H700_RS01200

16. ribonucleoside-triphosphate reductase (CTP), EC 1.17.4.2
   CTP + Reduced thioredoxin → dCTP + H2O + Oxidized thioredoxin  (cytosol)
   Genes: H700_RS06260

17. adenylate kinase (dCTP)
   AMP + dCTP ⇌ ADP + dCDP  (cytosol)
   Genes: 1294271.3.975_17.peg

18. Cytidylate Kinase (dCMP), EC 2.7.4.13, 2.7.4.14, 2.7.4.25
   ATP + dCMP ⇌ ADP + dCDP  (cytosol)
   Genes: H700_RS01160

19. Nucleoside-Diphosphate Kinase (ATP:dCDP), EC 2.7.4.6
   ATP + dCDP ⇌ ADP + dCTP  (cytosol)
   Genes: H700_RS01200

20. Ribonucleoside-Diphosphate Reductase (CDP), EC 1.17.4.1
   CDP + Reduced thioredoxin → dCDP + H2O + Oxidized thioredoxin  (cytosol)
   Genes: (H700_RS08275 or H700_RS05955 or H700_RS08265) and (H700_RS05960 or H700_RS08260) and (H700_RS08285 or H700_RS05950)

21. Deoxyadenosine Kinase, EC 2.7.1.145, 2.7.1.74, 2.7.1.76
   ATP + 2-deoxyadenosine → ADP + dAMP(2-) + H+  (cytosol)
   Genes: (H700_RS05360 or H700_RS05365) and (H700_RS05365 or H700_RS05360)

22. ATP:AMP Phosphotransferase Ec:2.7.4.11
   ATP + dAMP(2-) ⇌ ADP + dADP  (cytosol)
   Genes: H700_RS04680

23. adenylate kinase (dATP)
   AMP + dATP ⇌ ADP + dADP  (cytosol)
   Genes: 1294271.3.975_17.peg

24. guanylate kinase (GMPdATP), EC 2.7.4.8
   dATP + GMP ⇌ dADP + GDP  (cytosol)
   Genes: H700_RS00390

25. Nucleoside-Diphosphate Kinase (ATP:dADP), EC 2.7.4.6
   ATP + dADP ⇌ ADP + dATP  (cytosol)
   Genes: H700_RS01200

26. Deoxyuridine Kinase (ATP:Deoxyuridine), EC 2.7.1.145, 2.7.1.21
   ATP + Deoxyuridine → ADP + dUMP + H+  (cytosol)
   Genes: H700_RS03230

27. Thymidylate Synthase, EC 2.1.1.45
   dUMP + 5,10-Methylenetetrahydrofolate → 7,8-Dihydrofolate + dTMP  (cytosol)
   Genes: 1294271.3.2701_20.peg

28. DTMP Kinase, EC 2.7.4.12, 2.7.4.13, 2.7.4.9
   ATP + dTMP → ADP + dTDP  (cytosol)
   Genes: H700_RS08985

29. adenylate kinase (dTTP)
   AMP + dTTP ⇌ ADP + dTDP  (cytosol)
   Genes: 1294271.3.975_17.peg

30. Nucleoside-Diphosphate Kinase (ATP:dTDP), EC 2.7.4.6
   ATP + dTDP ⇌ ADP + dTTP  (cytosol)
   Genes: H700_RS01200

31. Deoxyuridine Phosphorylase, EC 2.4.2.1, 2.4.2.2, 2.4.2.3, 2.4.2.4
   Deoxyuridine + phosphate ⇌ 2-Deoxy-D-ribose 1-phosphate + uracil  (cytosol)
   Genes: H700_RS03325 or H700_RS03315

32. Guanosine ribohydrolase, EC 3.2.2.1
   Guanosine + H2O → Guanine + D-ribose  (cytosol)
   Genes: H700_RS04310

33. Inosine hydrolase, EC 3.2.2.8
   H2O + Inosine → Hypoxanthine + D-ribose  (cytosol)
   Genes: H700_RS04310

34. Nucleoside-Diphosphate Kinase (ATP:GDP), EC 2.7.4.6
   ATP + GDP ⇌ ADP + GTP  (cytosol)
   Genes: H700_RS01200

35. Nucleoside-Diphosphate Kinase (ATP:UDP), EC 2.7.4.6
   ATP + UDP ⇌ ADP + UTP  (cytosol)
   Genes: 1294271.3.249_16.peg

36. CTP Synthase (NH3), EC 6.3.4.2
   ATP + Ammonium + UTP → ADP + CTP + 2 H+ + phosphate  (cytosol)
   Genes: H700_RS03265

37. UTPcytidine 5-phosphotransferase, EC 2.7.1.48
   Cytidine + UTP → CMP + H+ + UDP  (cytosol)
   Genes: H700_RS01745

38. ribonucleoside-triphosphate reductase (UTP), EC 1.17.4.2
   Reduced thioredoxin + UTP → dUTP + H2O + Oxidized thioredoxin  (cytosol)
   Genes: H700_RS06260

39. adenylate kinase (dUTP)
   AMP + dUTP ⇌ ADP + dUDP  (cytosol)
   Genes: 1294271.3.975_17.peg

40. Nucleoside-Diphosphate Kinase (ATP:dUDP), EC 2.7.4.6
   ATP + dUDP ⇌ ADP + dUTP  (cytosol)
   Genes: H700_RS01200

41. Uridine triphosphate:AMP phosphotransferase, EC 2.7.4.10
   AMP + UTP ⇌ ADP + UDP  (cytosol)
   Genes: 1294271.3.975_17.peg

42. Purine-Nucleoside Phosphorylase (Adenosine), EC 2.4.2.1
   Adenosine + phosphate ⇌ Adenine + alpha-D-Ribose 1-phosphate  (cytosol)
   Genes: H700_RS03325

43. Purine-Nucleoside Phosphorylase (Xanthosine), EC 2.4.2.-, 2.4.2.1
   phosphate + xanthosine ⇌ alpha-D-Ribose 1-phosphate + Xanthine  (cytosol)
   Genes: H700_RS03325

44. Ribonucleoside-Diphosphate Reductase (ADP), EC 1.17.4.1
   ADP + Reduced thioredoxin → dADP + H2O + Oxidized thioredoxin  (cytosol)
   Genes: (H700_RS08285 or H700_RS05950) and (H700_RS08260 or H700_RS05960) and (H700_RS08275 or H700_RS05955 or H700_RS08265)

45. Ribonucleoside-Diphosphate Reductase (GDP), EC 1.17.4.1
   GDP + Reduced thioredoxin → dGDP + H2O + Oxidized thioredoxin  (cytosol)
   Genes: (H700_RS08285 or H700_RS05950) and (H700_RS08275 or H700_RS08265 or H700_RS05955) and (H700_RS08260 or H700_RS05960)

46. adenylate kinase (dGTP)
   AMP + dGTP ⇌ ADP + dGDP  (cytosol)
   Genes: 1294271.3.975_17.peg

47. Deoxyguanylate Kinase (dGMP:ATP), EC 2.7.4.12, 2.7.4.13, 2.7.4.8
   ATP + dGMP ⇌ ADP + dGDP  (cytosol)
   Genes: H700_RS00390

48. Nucleoside-Diphosphate Kinase (ATP:dGDP), EC 2.7.4.6
   ATP + dGDP ⇌ ADP + dGTP  (cytosol)
   Genes: H700_RS01200

49. Ribonucleoside-Diphosphate Reductase (UDP), EC 1.17.4.1
   Reduced thioredoxin + UDP → dUDP + H2O + Oxidized thioredoxin  (cytosol)
   Genes: (H700_RS08275 or H700_RS08265 or H700_RS05955) and (H700_RS08260 or H700_RS05960) and (H700_RS05950 or H700_RS08285)

50. ribonucleoside-triphosphate reductase (ATP), EC 1.17.4.2
   ATP + Reduced thioredoxin → dATP + H2O + Oxidized thioredoxin  (cytosol)
   Genes: H700_RS06260

51. ribonucleoside-triphosphate reductase (GTP), EC 1.17.4.2
   GTP + Reduced thioredoxin → dGTP + H2O + Oxidized thioredoxin  (cytosol)
   Genes: H700_RS06260

52. Sulfate Adenylyltransferase, EC 2.7.7.4
   ATP + H+ + sulfate → 5-adenylyl sulfate(2-) + Diphosphate  (cytosol)
   Genes: 1294271.3.1505_11.peg or 1294271.3.1507_4.peg

53. Adenylyl-Sulfate Kinase, EC 2.7.1.25
   5-adenylyl sulfate(2-) + ATP → ADP + H+ + Phosphoadenosine phosphosulfate  (cytosol)
   Genes: 1294271.3.1308.peg

54. Thymidine Kinase (ATP:Thymidine), EC 2.7.1.145, 2.7.1.21
   ATP + Thymidine → ADP + dTMP + H+  (cytosol)
   Genes: H700_RS03230

55. uridylate kinase (UMP), EC 2.7.4.22
   ATP + UMP → ADP + UDP  (cytosol)

56. Xanthosine hydrolase, EC 3.2.2.8
   H2O + xanthosine → D-ribose + Xanthine  (cytosol)
   Genes: H700_RS04310

57. ATP:Deoxyguanosine 5-Phosphotransferase, EC 2.7.1.113
   ATP + Deoxyguanosine → ADP + dGMP + H+  (cytosol)
   Genes: (H700_RS05365 or H700_RS05360) and (H700_RS05365 or H700_RS05360)

58. Adenylosuccinate Synthase, EC 6.3.4.4
   L-aspartate + GTP + IMP → N6-(1,2-Dicarboxyethyl)-AMP + GDP + 2 H+ + phosphate  (cytosol)
   Genes: 1294271.3.1353.peg

59. ITPcytidine 5-phosphotransferase, EC 2.7.4.14
   Cytidine + ITP(3-) → CMP + H+ + IDP(3-)  (cytosol)
   Genes: H700_RS01160

60. Nucleoside-Diphosphate Kinase (ATP:IDP), EC 2.7.4.6
   ATP + IDP(3-) ⇌ ADP + ITP(3-)  (cytosol)
   Genes: H700_RS01200

61. Guanylate Kinase (GMP:ATP), EC 2.7.4.8
   ATP + GMP ⇌ ADP + GDP  (cytosol)
   Genes: H700_RS00390

62. GMP Reductase, EC 1.7.1.7
   GMP + 2 H+ + NADPH → IMP + NADP+ + Ammonium  (cytosol)
   Genes: 1294271.3.1975.peg or 1294271.3.1976.peg

63. IMP Dehydrogenase, EC 1.1.1.205
   H2O + IMP + NAD+ → H+ + NADH + Xanthosine 5-phosphate  (cytosol)
   Genes: 1294271.3.751_19.peg

64. GMP Synthase, EC 6.3.5.2
   ATP + L-glutamine + H2O + Xanthosine 5-phosphate → AMP + L-glutamate + GMP + 2 H+ + Diphosphate  (cytosol)
   Genes: 1294271.3.750_17.peg

Genes: H700_RS04455, H700_RS08610, 1294271.3.975_17.peg, H700_RS04680, H700_RS11090, H700_RS01080, 1294271.3.1308.peg, 1294271.3.1353.peg, H700_RS03265, H700_RS01745, H700_RS01160, H700_RS05360, H700_RS05365, H700_RS00390, H700_RS08985, H700_RS03230, H700_RS03325, H700_RS03315, 1294271.3.1975.peg, 1294271.3.1976.peg, 1294271.3.750_17.peg, H700_RS04310, 1294271.3.751_19.peg, H700_RS01200, 1294271.3.249_16.peg, H700_RS08285, H700_RS05950, H700_RS08260, H700_RS05960, H700_RS08275, H700_RS05955, H700_RS08265, H700_RS06260, 1294271.3.1505_11.peg, 1294271.3.1507_4.peg, 1294271.3.2701_20.peg

Subsystem: Nucleotide interconversion